O-Antigen nucleotide sugar biosynthesis - Staphylococcus aureus subsp. aureus ST228/10388 (MRSA)
KEGG pathway saut00541
Organism: Staphylococcus aureus subsp. aureus ST228/10388 (MRSA) (Prokaryotes > Bacteria > Bacilli > Staphylococcus)
Genes are placed on KEGG's reference pathway by orthology. The organism may not use every step.
Class: Metabolism > Glycan biosynthesis and metabolism

UDP-L-FucNAc biosynthesis, UDP-GlcNAc => UDP-L-FucNAc (module M00923, complete in this genome):
1) UDP-N-acetyl-alpha-D-glucosamine => UDP-2-acetamido-2,6-dideoxy-beta-L-arabino-hexos-4-ulose. UDP-N-acetyl-alpha-D-glucosamine <=> UDP-2-acetamido-2,6-dideoxy-beta-L-arabino-hexos-4-ulose + H2O (R09697, EC 4.2.1.115). Catalysed by UDP-N-acetylglucosamine 4,6-dehydratase: capE (SAI1T1_2001080).
2) UDP-2-acetamido-2,6-dideoxy-beta-L-arabino-hexos-4-ulose <=> UDP-2-acetamido-2,6-dideoxy-beta-L-lyxo-4-hexulose (R12553, EC 1.1.1.367). Catalysed by UDP-2-acetamido-2,6-beta-L-arabino-hexul-4-ose reductase: cap5F (SAI1T1_2001090).
3) UDP-2-acetamido-2,6-dideoxy-beta-L-lyxo-4-hexulose => UDP-2-acetamido-2,6-dideoxy-beta-L-talose. UDP-2-acetamido-2,6-dideoxy-beta-L-lyxo-4-hexulose + NADPH + H+ <=> UDP-2-acetamido-2,6-dideoxy-beta-L-talose + NADP+ (R12552, EC 1.1.1.367). Catalysed by UDP-2-acetamido-2,6-beta-L-arabino-hexul-4-ose reductase: cap5F.
4) UDP-2-acetamido-2,6-dideoxy-beta-L-talose <=> UDP-N-acetyl-beta-L-fucosamine (R10676, EC 5.1.3.28). Catalysed by UDP-N-acetyl-L-fucosamine synthase: capG (SAI1T1_2001100).

UDP-ManNAcA biosynthesis, UDP-GlcNAc => UDP-ManNAcA (module M01014, complete in this genome):
1) UDP-N-acetyl-alpha-D-glucosamine <=> UDP-N-acetyl-D-mannosamine (R00420, EC 5.1.3.14). Catalysed by UDP-N-acetylglucosamine 2-epimerase (non-hydrolysing): mnaA (SAI1T1_2015540), capP (SAI1T1_2001190).
2) UDP-N-acetyl-D-mannosamine => UDP-N-acetyl-D-mannosaminouronate. UDP-N-acetyl-D-mannosamine + 2 NAD+ + H2O <=> UDP-N-acetyl-D-mannosaminouronate + 2 NADH + 2 H+ (R03317, EC 1.1.1.336). Catalysed by UDP-N-acetyl-D-mannosaminuronic acid dehydrogenase: capO (SAI1T1_2001180).

Further reactions:
  UDP-N-acetyl-alpha-D-glucosamine => UDP-2-acetamido-4-dehydro-2,6-dideoxyglucose. UDP-N-acetyl-alpha-D-glucosamine <=> UDP-2-acetamido-4-dehydro-2,6-dideoxyglucose + H2O (R10266, EC 4.2.1.135). Catalysed by UDP-N-acetylglucosamine 4,6-dehydratase: SAI1T1_2001070.
  D-Glucose 1-phosphate <=> UDP-glucose. UTP + D-Glucose 1-phosphate <=> Diphosphate + UDP-glucose (R00289, EC 2.7.7.9). Catalysed by UTP--glucose-1-phosphate uridylyltransferase: gtaB (SAI1T1_2018600).
  N-Acetyl-alpha-D-glucosamine 1-phosphate => UDP-N-acetyl-alpha-D-glucosamine. UTP + N-Acetyl-alpha-D-glucosamine 1-phosphate <=> Diphosphate + UDP-N-acetyl-alpha-D-glucosamine (R00416, EC 2.7.7.23). Catalysed by bifunctional UDP-N-acetylglucosamine pyrophosphorylase / glucosamine-1-phosphate N-acetyltransferase: gcaD (SAI1T1_2003700).

Other genes on the map:
  SAI1T1_2000830: Polysaccharide biosynthesis family protein [K01784; EC 5.1.3.2]
  pmi2 (SAI1T1_2015790): Mannose-6-phosphate isomerase [K01809; EC 5.3.1.8]
  pmi (SAI1T1_2019790): Mannose-6-phosphate isomerase [K01809; EC 5.3.1.8]

Modules complete in this genome:
  UDP-L-FucNAc biosynthesis, UDP-GlcNAc => UDP-L-FucNAc (M00923)
  UDP-ManNAcA biosynthesis, UDP-GlcNAc => UDP-ManNAcA (M01014)
